Phenylalanine metabolism in Campylobacter jejuni 32488
Subsystem of 1338035.3 (emmamglass/PATHGENN), a genome-scale metabolic model of Campylobacter jejuni 32488. It holds 7 reactions and 10 genes.
The model file names no subsystems; reactions are grouped by the subsystem or pathway that their identifiers have in BiGG, VMH, KEGG or MetaCyc, so a group may be only a fragment of its pathway.
Gene identifiers with a prefix, such as ppsy:AOC04_11255, appear to be sequence matches in KEGG and can belong to other species.

1. N-Benzoylglycine amidohydrolase (rxn01037_c), EC 3.5.1.32
   Hippurate + H2O <=> Benzoate + Glycine  (cytosol)
   Genes: ppsy:AOC04_11255 or cjz:M635_00390

2. 3-Hydroxyadipyl-Coa Dehydrogenase (rxn37809_c), EC 1.1.1.157, 1.1.1.35
   (3S)-3-Hydroxyadipyl-CoA + NAD <=> 3-Oxoadipyl-CoA + NADH + H+  (cytosol)
   Genes: cjz:M635_02310

3. Phenylalanine Transaminase (rxn38254_c), EC 2.6.1.1, 2.6.1.5, 2.6.1.57
   L-Glutamate + Phenylpyruvate <=> 2-Oxoglutarate + L-Phenylalanine  (cytosol)
   Genes: cjl:PJ17_03695 or cjz:M635_05885

4. 2-hydroxy-6-ketononotrienedioate hydrolase (rxn04604_c), EC 3.7.1.-, 3.7.1.14
   2-Hydroxy-6-ketononatrienedioate + H2O => Oxopent-4-enoate + H+ + Fumarate  (cytosol)
   Genes: crx:CRECT_1183

5. 2-Hydroxy-6-Oxonona-2,4-Diene-1,9-Dioate Succinylhydrolase (rxn01895_c), EC 3.7.1.-, 3.7.1.14
   2-Hydroxy-6-oxonona-2,4-diene-1,9-dioate + H2O => Succinate + H+ + Oxopent-4-enoate  (cytosol)
   Genes: crx:CRECT_1183

6. 2-phenylacetamide amidohydrolase (rxn32389_c), EC 3.5.1.4
   2-Phenylacetamide + H2O + H+ <=> NH3 + PACT  (cytosol)
   Genes: vei:Veis_0353 or lagg:B0E33_10030

7. Phenylacetate-Coa Ligase (rxn30045_c), EC 6.2.1.30
   ATP + CoA + PACT => Phenylacetyl-CoA + PPi + AMP + 2 H+  (cytosol)
   Genes: dba:Dbac_1405 or dwd:DSCW_47150